# Pentose phosphate pathway - Yersinia enterocolitica subsp. palearctica 105.5R(r) (serotype:O:9)
KEGG pathway yep00030
Organism: Yersinia enterocolitica subsp. palearctica 105.5R(r) (serotype:O:9) (Prokaryotes > Bacteria > Enterobacteria > Yersinia)
Genes are placed on KEGG's reference pathway by orthology. The organism may not use every step.
Class: Metabolism > Carbohydrate metabolism

## Pentose phosphate pathway (Pentose phosphate cycle) (module M00004, complete in this genome)
(1) beta-D-Glucose 6-phosphate => D-Glucono-1,5-lactone 6-phosphate. beta-D-Glucose 6-phosphate + NADP+ <=> D-Glucono-1,5-lactone 6-phosphate + NADPH + H+ (R02736, EC 1.1.1.363, 1.1.1.49). Catalysed by glucose-6-phosphate 1-dehydrogenase: YE105_C1908. Alternatively: beta-D-Glucose 6-phosphate + NAD+ <=> D-Glucono-1,5-lactone 6-phosphate + NADH + H+ (R10907, EC 1.1.1.363). Catalysed by glucose-6-phosphate 1-dehydrogenase: YE105_C1908.
(2) D-Glucono-1,5-lactone 6-phosphate => 6-Phospho-D-gluconate. D-Glucono-1,5-lactone 6-phosphate + H2O <=> 6-Phospho-D-gluconate (R02035, EC 3.1.1.31). Catalysed by 6-phosphogluconolactonase: YE105_C1370, YE105_C3487.
(3) 6-Phospho-D-gluconate => D-Ribulose 5-phosphate. 6-Phospho-D-gluconate + NADP+ <=> D-Ribulose 5-phosphate + CO2 + NADPH + H+ (R01528, EC 1.1.1.44). Catalysed by 6-phosphogluconate dehydrogenase: YE105_C1512. Alternatively: 6-Phospho-D-gluconate + NAD+ <=> D-Ribulose 5-phosphate + CO2 + NADH + H+ (R10221, EC 1.1.1.343). Catalysed by 6-phosphogluconate dehydrogenase: YE105_C1512.
(4) D-Ribulose 5-phosphate <=> D-Xylulose 5-phosphate (R01529, EC 5.1.3.1). Catalysed by ribulose-phosphate 3-epimerase: YE105_C3686.
(5) From the product of step 3: D-Ribulose 5-phosphate <=> D-Ribose 5-phosphate. D-Ribose 5-phosphate <=> D-Ribulose 5-phosphate (R01056, EC 5.3.1.6). Catalysed by ribose 5-phosphate isomerase A: YE105_C0764.
(6) D-Ribose 5-phosphate + D-Xylulose 5-phosphate <=> Sedoheptulose 7-phosphate + D-Glyceraldehyde 3-phosphate. Sedoheptulose 7-phosphate + D-Glyceraldehyde 3-phosphate <=> D-Ribose 5-phosphate + D-Xylulose 5-phosphate (R01641, EC 2.2.1.1). Catalysed by transketolase: YE105_C3174.
(7) Sedoheptulose 7-phosphate + D-Glyceraldehyde 3-phosphate <=> D-Erythrose 4-phosphate + D-Fructose 6-phosphate (R08575, EC 2.2.1.2). Catalysed by transaldolase: YE105_C0611.
(8) D-Erythrose 4-phosphate + D-Xylulose 5-phosphate <=> D-Fructose 6-phosphate + D-Glyceraldehyde 3-phosphate. D-Fructose 6-phosphate + D-Glyceraldehyde 3-phosphate <=> D-Erythrose 4-phosphate + D-Xylulose 5-phosphate (R01067, EC 2.2.1.1). Catalysed by transketolase: YE105_C3174.
(9) D-Fructose 6-phosphate <=> alpha-D-Glucose 6-phosphate. alpha-D-Glucose 6-phosphate <=> D-Fructose 6-phosphate (R13199, EC 5.3.1.9). Catalysed by glucose-6-phosphate isomerase: YE105_C3588.
(10) alpha-D-Glucose 6-phosphate <=> beta-D-Glucose 6-phosphate (R02739, EC 5.3.1.9). Catalysed by glucose-6-phosphate isomerase: YE105_C3588.

## Entner-Doudoroff pathway, glucose-6P => glyceraldehyde-3P + pyruvate (module M00008, complete in this genome)
(1) beta-D-Glucose 6-phosphate => D-Glucono-1,5-lactone 6-phosphate. Reaction R02736 (YE105_C1908), as in step 1 of module M00004.
(2) D-Glucono-1,5-lactone 6-phosphate => 6-Phospho-D-gluconate. Reaction R02035 (YE105_C1370, YE105_C3487), as in step 2 of module M00004.
(3) 6-Phospho-D-gluconate => 2-Dehydro-3-deoxy-6-phospho-D-gluconate. 6-Phospho-D-gluconate <=> 2-Dehydro-3-deoxy-6-phospho-D-gluconate + H2O (R02036, EC 4.2.1.12). Catalysed by phosphogluconate dehydratase: YE105_C2745.
(4) 2-Dehydro-3-deoxy-6-phospho-D-gluconate <=> D-Glyceraldehyde 3-phosphate + Pyruvate (R05605, EC 4.1.2.14). Catalysed by 2-dehydro-3-deoxyphosphogluconate aldolase / (4S)-4-hydroxy-2-oxoglutarate aldolase: YE105_C1909.

## Formaldehyde assimilation, ribulose monophosphate pathway (module M00345, partly present)
(1) D-Ribulose 5-phosphate + Formaldehyde <=> D-arabino-Hex-3-ulose 6-phosphate. Reaction R05338. No gene is listed for this step.
(2) D-arabino-Hex-3-ulose 6-phosphate <=> D-Fructose 6-phosphate. Reaction R05339. No gene is listed for this step.
(3) D-Fructose 6-phosphate => D-Fructose 1,6-bisphosphate. ATP + D-Fructose 6-phosphate <=> ADP + D-Fructose 1,6-bisphosphate (R00756, EC 2.7.1.11). Catalysed by 6-phosphofructokinase 1: YE105_C0090.
(4) D-Fructose 1,6-bisphosphate <=> D-Glyceraldehyde 3-phosphate. D-Fructose 1,6-bisphosphate <=> Glycerone phosphate + D-Glyceraldehyde 3-phosphate (R01068, EC 4.1.2.13). Catalysed by fructose-bisphosphate aldolase, class II: YE105_C3171.

## Further reactions
D-Ribose 5-phosphate <=> 5-Phospho-alpha-D-ribose 1-diphosphate. ATP + D-Ribose 5-phosphate <=> AMP + 5-Phospho-alpha-D-ribose 1-diphosphate (R01049, EC 2.7.6.1). Catalysed by ribose-phosphate pyrophosphokinase: YE105_C1825.
2-Dehydro-3-deoxy-D-gluconate => 2-Dehydro-3-deoxy-6-phospho-D-gluconate. ATP + 2-Dehydro-3-deoxy-D-gluconate <=> ADP + 2-Dehydro-3-deoxy-6-phospho-D-gluconate (R01541, EC 2.7.1.45). Catalysed by 2-dehydro-3-deoxygluconokinase: YE105_C3783.
D-Fructose 1,6-bisphosphate => D-Fructose 6-phosphate. D-Fructose 1,6-bisphosphate + H2O <=> D-Fructose 6-phosphate + Orthophosphate (R00762, EC 3.1.3.11). Catalysed by fructose-1,6-bisphosphatase II: YE105_C0100; fructose-1,6-bisphosphatase I: YE105_C0431.
alpha-D-Glucose 6-phosphate <=> beta-D-Fructose 6-phosphate (R02740, EC 5.3.1.9). Catalysed by glucose-6-phosphate isomerase: YE105_C3588.
D-Gluconic acid => 6-Phospho-D-gluconate. ATP + D-Gluconic acid <=> ADP + 6-Phospho-D-gluconate (R01737, EC 2.7.1.12). Catalysed by gluconokinase: YE105_C3739, YE105_C2750.
D-Gluconic acid <=> 2-Keto-D-gluconic acid. D-Gluconic acid + NADP+ <=> 2-Keto-D-gluconic acid + NADPH + H+ (R01739, EC 1.1.1.215). Catalysed by glyoxylate/hydroxypyruvate/2-ketogluconate reductase: YE105_C3887.
D-Glucose => D-Glucono-1,5-lactone. D-Glucose + Quinone <=> D-Glucono-1,5-lactone + Hydroquinone (R00305, EC 1.1.5.9). Catalysed by glucose dehydrogenase: YE105_C3004.
D-Ribose <=> D-Ribose 5-phosphate. ATP + D-Ribose <=> ADP + D-Ribose 5-phosphate (R01051, EC 2.7.1.15). Catalysed by ribokinase: YE105_C2115, YE105_C0012.
alpha-D-Ribose 1-phosphate <=> D-Ribose 5-phosphate (R01057, EC 5.4.2.2, 5.4.2.7). Catalysed by phosphoglucomutase: YE105_C1269; phosphopentomutase: YE105_C0586, YE105_C1157.
2-Deoxy-D-ribose 1-phosphate <=> 2-Deoxy-D-ribose 5-phosphate (R02749, EC 5.4.2.7). Catalysed by phosphopentomutase: YE105_C0586, YE105_C1157.
2-Deoxy-D-ribose 5-phosphate <=> D-Glyceraldehyde 3-phosphate. 2-Deoxy-D-ribose 5-phosphate <=> D-Glyceraldehyde 3-phosphate + Acetaldehyde (R01066, EC 4.1.2.4). Catalysed by deoxyribose-phosphate aldolase: YE105_C2639, YE105_C0584.
Deoxyribose <=> 2-Deoxy-D-ribose 5-phosphate. 2-Deoxy-D-ribose 5-phosphate + ADP <=> Deoxyribose + ATP (R02750, EC 2.7.1.15). Catalysed by ribokinase: YE105_C2115, YE105_C0012.
D-Ribose 1,5-bisphosphate => 5-Phospho-alpha-D-ribose 1-diphosphate. D-Ribose 1,5-bisphosphate + ATP <=> 5-Phospho-alpha-D-ribose 1-diphosphate + ADP (R06836, EC 2.7.4.23). Catalysed by ribose 1,5-bisphosphokinase: YE105_C0486.

## Modules complete in this genome
Glucuronate degradation, glucuronate => pyruvate + glyceraldehyde-3P (M00061)
Pentose phosphate pathway (Pentose phosphate cycle) (M00004)
PRPP biosynthesis, ribose-5P => PRPP (M00005)
Pentose phosphate pathway, oxidative phase, glucose-6P => ribulose-5P (M00006)
Pentose phosphate pathway, non-oxidative phase, fructose-6P => ribose-5P (M00007)
Entner-Doudoroff pathway, glucose-6P => glyceraldehyde-3P + pyruvate (M00008)
Galacturonate degradation, bacteria, galacturonate => pyruvate + glyceraldehyde-3P (M00631)
